Nucleotide salvage pathway in Bacillus atrophaeus ATCC 49822 2
Subsystem of AGORA2 Bacillus atrophaeus ATCC 49822 2, a genome-scale metabolic model of Bacillus atrophaeus ATCC 49822 2, version 2.01. It holds 4 reactions and 6 genes.

- Adenine + 5-Phospho-alpha-D-ribose 1-diphosphate -> AMP + Diphosphate in the cytosol. Adenine Phosphoribosyltransferase (EC 2.4.2.7, 2.4.2.8), encoded by AAHT65_RS20765 or BATR8222_RS03545.
- Guanine + 5-Phospho-alpha-D-ribose 1-diphosphate -> GMP + Diphosphate in the cytosol. Guanine Phosphoribosyltransferase (EC 2.4.2.22, 2.4.2.7, 2.4.2.8), encoded by BATR8222_RS15000.
- Hypoxanthine + 5-Phospho-alpha-D-ribose 1-diphosphate -> IMP + Diphosphate in the cytosol. Hypoxanthine Phosphoribosyltransferase (Hypoxanthine) (EC 2.4.2.8), encoded by BATR8222_RS15000.
- 5-Phospho-alpha-D-ribose 1-diphosphate + uracil -> Diphosphate + UMP in the cytosol. uracil phosphoribosyltransferase (EC 2.4.2.9), encoded by BATR8222_RS01600 and (BATR8222_RS10425 or BATR8222_RS01600 or upp).

Genes: AAHT65_RS20765, BATR8222_RS03545, BATR8222_RS15000, BATR8222_RS01600, BATR8222_RS10425, upp